# Cardiolipin Biosynthesis CL(15:0/a-15:0/i-16:0/25:0) (SMP0222533)

Organism: Homo sapiens
Category: Metabolite Pathway / Metabolic

## Description
Cardiolipin (CL) is an important component of the inner mitochondrial membrane where it constitutes about 20% of the total lipid composition. It is essential for the optimal function of numerous enzymes that are involved in mitochondrial energy metabolism (Wikipedia). Cardiolipin biosynthesis occurs mainly in the mitochondria, but there also exists an alternative synthesis route for CDP-diacylglycerol that takes place in the endoplasmic reticulum. This second route may supplement this pathway. All membrane-localized enzymes are coloured dark green in the image. First, dihydroxyacetone phosphate (or glycerone phosphate) from glycolysis is used by the cytosolic enzyme glycerol-3-phosphate dehydrogenase [NAD(+)] to synthesize sn-glycerol 3-phosphate. Second, the mitochondrial outer membrane enzyme glycerol-3-phosphate acyltransferase esterifies an acyl-group to the sn-1 position of sn-glycerol 3-phosphate to form 1-acyl-sn-glycerol 3-phosphate (lysophosphatidic acid or LPA). Third, the enzyme 1-acyl-sn-glycerol-3-phosphate acyltransferase converts LPA into phosphatidic acid (PA or 1,2-diacyl-sn-glycerol 3-phosphate) by esterifying an acyl-group to the sn-2 position of the glycerol backbone. PA is then transferred to the inner mitochondrial membrane to continue cardiolipin synthesis. Fourth, magnesium-dependent phosphatidate cytidylyltransferase catalyzes the conversion of PA into CDP-diacylglycerol. Fifth, CDP-diacylglycerol--glycerol-3-phosphate 3-phosphatidyltransferase synthesizes phosphatidylglycerophosphate (PGP). Sixth, phosphatidylglycerophosphatase and protein-tyrosine phosphatase dephosphorylates PGP to form phosphatidylglycerol (PG). Last, cardiolipin synthase catalyzes the synthesis of cardiolipin by transferring a phosphatidyl group from a second CDP-diacylglycerol to PG. It requires a divalent metal cation cofactor.

## Proteins
Glycerol-3-phosphate dehydrogenase [NAD(+)], cytoplasmic (GPD1, P21695); 1-Acyl-sn-glycerol-3-phosphate acyltransferase epsilon (AGPAT5, Q9NUQ2); Phosphatidate cytidylyltransferase 2 (CDS2, O95674); CDP-diacylglycerol--glycerol-3-phosphate 3-phosphatidyltransferase, mitochondrial (PGS1, Q32NB8); Phosphatidylglycerophosphatase and protein-tyrosine phosphatase 1 (PTPMT1, Q8WUK0); Cardiolipin synthase (CRLS1, Q9UJA2); Glycerol-3-phosphate acyltransferase

## Genes in the diagram
GPAM

## Metabolites
CDP-DG(15:0/15:0); Coenzyme A; Cytidine monophosphate; Cytidine triphosphate; Dihydroxyacetone phosphate; Glycerol 3-phosphate; Hydrogen Ion; LysoPA(15:0/0:0); NAD; NADH; Oleoyl-CoA; PA(15:0/15:0); PG(16:0/16:0); PGP(15:0/15:0); Phosphate; Pyrophosphate; Tetradecanoyl-CoA ; Water

## Reactions among these elements
1. Dihydroxyacetone phosphate + NADH => Glycerol 3-phosphate + NAD; catalysed by Glycerol-3-phosphate dehydrogenase [NAD(+)], cytoplasmic (GPD1)
2. CDP-DG(15:0/15:0) + Glycerol 3-phosphate => PGP(15:0/15:0) + Cytidine monophosphate; catalysed by CDP-diacylglycerol--glycerol-3-phosphate 3-phosphatidyltransferase, mitochondrial

## References
PMID 16678169, PMID 21173190, PMID 22409430, PMID 16460752, PMID 24549054, PMID 7772607, PMID 14702039, PMID 17974005